306537.10 (emmamglass/ProbioticsAndWomensHealth): Phenylalanine, tyrosine and tryptophan biosynthesis
Organism: Corynebacterium jeikeium K411
17 reactions and 19 genes.
The model file names no subsystems; reactions are grouped by the subsystem or pathway that their identifiers have in BiGG, VMH, KEGG or MetaCyc, so a group may be only a fragment of its pathway.
Gene identifiers with a prefix, such as cjk:jk0119, appear to be sequence matches in KEGG and can belong to other species.

- Pretyrosine + H+ -> H2O + CO2 + L-Phenylalanine in the cytosol. L-Arogenate hydro-lyase (decarboxylating) (EC 4.2.1.51, 4.2.1.91), encoded by cjk:jk0119 or pgb:H744_1c1050 or mhad:B586_04145 or cun:Cul210932_2191.
- Shikimate + NADP <-> 3-Dehydroshikimate + NADPH + H+ in the cytosol. Shikimate 5-Dehydrogenase (EC 1.1.1.25, 1.1.1.282), encoded by cjk:jk1035.
- 5-Dehydroquinate <-> H2O + 3-Dehydroshikimate in the cytosol. 3-DEHYDROQUINATE-DEHYDRATASE-RXN (EC 4.2.1.10), encoded by cjk:jk1030.
- ATP + Shikimate <-> ADP + H+ + 3-phosphoshikimate in the cytosol. ATP:shikimate 3-phosphotransferase (EC 2.7.1.71), encoded by cjk:jk1032.
- 3-phosphoshikimate + Phosphoenolpyruvate -> Phosphate + 5-O--1-Carboxyvinyl-3-phosphoshikimate in the cytosol. 3-Phosphoshikimate 1-Carboxyvinyltransferase (EC 2.5.1.19), encoded by cjk:jk1625.
- 5-O--1-Carboxyvinyl-3-phosphoshikimate -> Phosphate + Chorismate in the cytosol. Chorismate Synthase (EC 4.2.3.5), encoded by cjk:jk1033.
- Chorismate -> Prephenate in the cytosol. Chorismate Mutase (EC 5.4.99.5), encoded by cjk:jk1565.
- H+ + Prephenate -> H2O + CO2 + Phenylpyruvate in the cytosol. Prephenate Dehydratase (EC 4.2.1.51, 4.2.1.91), encoded by cjk:jk0119 or pgb:H744_1c1050 or mhad:B586_04145 or cun:Cul210932_2191.
- NAD + Prephenate -> NADH + CO2 + p-hydroxyphenylpyruvate in the cytosol. Prephenate Dehydrogenase (EC 1.3.1.12), encoded by cjk:jk2025.
- L-Glutamine + Chorismate -> Pyruvate + L-Glutamate + H+ + Anthranilate in the cytosol. ANS (EC 4.1.3.27), encoded by cjk:jk0795.
- Anthranilate + PRPP -> N-5-phosphoribosyl-anthranilate + PPi + H+ in the cytosol. ANPRT (EC 2.4.2.18), encoded by cjk:jk0718 or daa:AKL17_1428.
- NH3 + Chorismate -> H2O + Pyruvate + H+ + Anthranilate in the cytosol. Chorismate Pyruvate-Lyase (Amino-Accepting; Anthranilate-Forming) (EC 4.1.3.27), encoded by cjk:jk0795.
- H2O + Phosphoenolpyruvate + D-Erythrose4-phosphate -> Phosphate + DAHP in the cytosol. Dahpsyn-Rxn.N (EC 2.5.1.54, 4.1.2.15), encoded by cjk:jk0732.
- DAHP -> 5-Dehydroquinate + Phosphate in the cytosol. 3-Dehydroquinate-Synthase-Rxn.D (EC 4.2.3.4), encoded by cjk:jk1031.
- 1-(2-carboxyphenylamino)-1-deoxyribulose 5-phosphate + H+ -> H2O + CO2 + Indoleglycerol phosphate in the cytosol. 1-(2-Carboxyphenylamino)-1-deoxy-D-ribulose-5-phosphate (EC 4.1.1.48), encoded by cjk:jk0797.
- Indoleglycerol phosphate <-> indol + Glyceraldehyde3-phosphate in the cytosol. (1S,2R)-1-C-(Indol-3-Yl)Glycerol 3-Phosphate D-Glyceraldehyde-3-Phosphate-Lyase (EC 4.1.2.8, 4.2.1.20), encoded by cjk:jk0798 or cjk:jk0799.
- L-Serine + indol -> L-Tryptophan + H2O in the cytosol. L-Serine hydro-lyase (adding indoleglycerol-phosphate) (EC 4.2.1.122, 4.2.1.20), encoded by cjk:jk0798 or cjk:jk0799.